One subsystem of output_orthofinder_from_sf301 (PaulineGHG/aucomana), a genome-scale metabolic model of an organism or community that the file does not name: 3 reactions and 4 genes.

1. formate acetyltransferase 1
   2-oxobutanoate + CoA -> propanoyl-CoA + formate  (cytosol)
   Genes: EcHS_A1009

2. acetate kinase
   propanoate + ATP <-> propanoyl phosphate + ADP  (cytosol)
   Genes: EcHS_A2446

3. threonine dehydratase
   L-threonine -> (2Z)-2-aminobut-2-enoate + H2O + H+  (cytosol)
   Genes: (EcHS_A3989) or (EcHS_A3305)

Subsystem: L-threonine degradation I